One subsystem of AGORA 1.03 Staphylococcus equorum subsp. equorum Mu2, a genome-scale metabolic model of Staphylococcus equorum subsp. equorum Mu2: 30 reactions and 25 genes.

- chorismate + L-glutamine -> 4-amino-4-deoxychorismate + L-glutamate(1-) in the cytosol. 4-amino-4-deoxychorismate synthase (EC 2.6.1.85), encoded by 1159488.5.peg.1544 or 1159488.5.peg.1545.
- 4-amino-4-deoxychorismate -> 4-Aminobenzoate + H+ + pyruvate in the cytosol. 4-aminobenzoate synthase (EC 4.1.3.38), encoded by 1159488.5.peg.1544 or 1159488.5.peg.1545.
- 2-Amino-4-hydroxy-6-hydroxymethyl-7,8-dihydropteridine + 4-Aminobenzoate -> Dihydropteroate + H2O in the cytosol. dihydropteroate synthase, encoded by g.24945.CDS.2377.
- ATP + Dihydropteroate + L-glutamate(1-) -> ADP + 7,8-Dihydrofolate + H+ + phosphate in the cytosol. dihydrofolate synthase (EC 6.3.2.12, 6.3.2.17), encoded by 1159488.5.peg.2569.
- 7,8-Dihydrofolate + NADP+ <-> Folate + NADPH in the cytosol. dihydrofolate reductase, encoded by g.24945.CDS.2489 or g.24945.CDS.2751.
- 7,8-Dihydrofolate + H+ + NADPH <-> NADP+ + 5,6,7,8-Tetrahydrofolate in the cytosol. Dihydrofolate Reductase (EC 1.5.1.3), encoded by 1159488.5.peg.2324 or 1159488.5.peg.2358.
- ATP + 4 L-glutamate(1-) + 5,6,7,8-Tetrahydrofolate -> pentaglutamyl folate (THF) + ADP + 3 H2O + H+ + phosphate in the cytosol. Folylpolyglutamate Synthetase, encoded by 1159488.5.peg.2569.
- ATP + L-glutamate(1-) + 5,6,7,8-Tetrahydrofolate -> ADP + H+ + phosphate + Tetrahydrofolyl-[Glu](2) in the cytosol. TetrahydrofolateL-glutamate gamma-ligase (ADP-forming) (EC 6.3.2.17), encoded by g.24945.CDS.2617 and g.24945.CDS.2617.
- ATP + Formate + 5,6,7,8-Tetrahydrofolate -> 10-Formyltetrahydrofolate + ADP + phosphate in the cytosol. Formate-Tetrahydrofolate Ligase, encoded by g.24945.CDS.2020.
- 10-Formyltetrahydrofolate + ATP + 4 L-glutamate(1-) -> 10-formyltetrahydrofolate-[Glu](5) + ADP + 3 H2O + H+ + phosphate in the cytosol. Folylpolyglutamate Synthetase (10Fthf), encoded by g.24945.CDS.2617 and g.24945.CDS.2617.
- 10-Formyltetrahydrofolate + H2O -> Formate + H+ + 5,6,7,8-Tetrahydrofolate in the cytosol. formyltetrahydrofolate deformylase (EC 3.5.1.10), encoded by g.24945.CDS.2726.
- 5-Formiminotetrahydrofolate + L-glutamate(1-) <-> N-Formimidoyl-L-glutamate + H+ + 5,6,7,8-Tetrahydrofolate in the cytosol. Glutamate formiminotransferase (EC 2.1.2.5) @ Glutamate formyltransferase, encoded by g.24945.CDS.2335.
- Glycine + NAD+ + 5,6,7,8-Tetrahydrofolate -> CO2 + 5,10-Methylenetetrahydrofolate + NADH + Ammonium in the cytosol. Glycine Cleavage System (EC 1.4.4.2, 1.8.1.4, 2.1.2.10), encoded by g.24945.CDS.942.
- 5-Methyltetrahydrofolate + NADP+ <-> 2 H+ + 5,10-Methylenetetrahydrofolate + NADPH in the cytosol. methylenetetrahydrofolate reductase NADPH2, encoded by g.24945.CDS.1019.
- 5,10-Methylenetetrahydrofolate + NADP+ <-> 5,10-Methenyltetrahydrofolate + NADPH in the cytosol. Methylenetetrahydrofolate Dehydrogenase (NADP) (EC 1.5.1.5), encoded by g.24945.CDS.1201 and g.24945.CDS.1201.
- 5-formyltetrahydrofolate(2-) + H+ <-> H2O + 5,10-Methenyltetrahydrofolate in the cytosol. aminomethyltransferase, encoded by g.24945.CDS.942.
- H2O + 5,10-Methenyltetrahydrofolate <-> 10-Formyltetrahydrofolate + H+ in the cytosol. Methenyltetrahydrofolate Cyclohydrolase (EC 1.5.1.15, 3.5.4.9), encoded by g.24945.CDS.2020 or (g.24945.CDS.1201 and g.24945.CDS.1201).
- 5-Methyltetrahydrofolate + NAD+ <-> 2 H+ + 5,10-Methylenetetrahydrofolate + NADH in the cytosol. 5-Methyltetrahydrofolate:NAD+ Oxidoreductase / Ec:1.5.1.20, encoded by g.24945.CDS.1019.
- 4-Aminobenzoate + 6-hydroxymethyl-dihydropterin pyrophosphate -> Dihydropteroate + Diphosphate in the cytosol. dihydropteroate synthase (EC 2.5.1.15), encoded by 1159488.5.peg.2749.
- 2-Amino-4-hydroxy-6-hydroxymethyl-7,8-dihydropteridine diphosphate + 4-Aminobenzoate -> Dihydropteroate + Diphosphate in the cytosol. dihydropteroate synthase (EC 2.5.1.15), encoded by g.24945.CDS.2377.
- 7,8-dihydroneopterin 3-triphosphate(4-) + 3 H2O -> Dihydroneopterin + 2 H+ + 3 phosphate in the cytosol. alkaline phosphatase (Dihydroneopterin) (EC 3.1.3.1), encoded by g.24945.CDS.1111 or g.24945.CDS.1024 or g.24945.CDS.505.
- Dihydroneopterin -> 2-Amino-4-hydroxy-6-hydroxymethyl-7,8-dihydropteridine + glycolaldehyde in the cytosol. dihydroneopterin aldolase, encoded by g.24945.CDS.2032.
- 2-Amino-4-hydroxy-6-hydroxymethyl-7,8-dihydropteridine + ATP -> 2-Amino-4-hydroxy-6-hydroxymethyl-7,8-dihydropteridine diphosphate + AMP + H+ in the cytosol. 2-amino-4-hydroxy-6-hydroxymethyldihydropteridine diphosphokinase, encoded by g.24945.CDS.2647.
- Dihydroneopterin -> 6-hydroxymethyl dihydropterin + glycolaldehyde in the cytosol. dihydroneopterin aldolase, encoded by 1159488.5.peg.2748.
- 6-hydroxymethyl dihydropterin + ATP -> 6-hydroxymethyl-dihydropterin pyrophosphate + AMP + H+ in the cytosol. 6-hydroxymethyl-dihydropterin pyrophosphokinase (EC 2.7.6.3), encoded by 1159488.5.peg.2747.
- 5-formyltetrahydrofolate(2-) + ATP -> ADP + 5,10-Methenyltetrahydrofolate + phosphate in the cytosol. 5-Formethyltetrahydrofolate Cyclo-Ligase (EC 6.3.3.2), encoded by g.24945.CDS.2303.
- GTP + H2O -> Formamidopyrimidine nucleoside triphosphate in the cytosol. GTP 7, 8-8, 9-Dihydrolase (EC 3.5.4.16), encoded by g.24945.CDS.1382.
- Formamidopyrimidine nucleoside triphosphate + H2O -> 2,5-Diaminopyrimidine nucleoside triphosphate + Formate + H+ in the cytosol. Formamidopyrimidine Nucleoside Triphosphate 7, 8-8, 9-Dihydrolase (EC 3.5.4.16), encoded by g.24945.CDS.1382.
- 2,5-Diaminopyrimidine nucleoside triphosphate -> 2,5-Diamino-6-(5-triphosphoryl-3,4-trihydroxy-2-oxopentyl)- amino-4-oxopyrimidine in the cytosol. GTP 7, 8-8, 9-Dihydrolase (EC 3.5.4.16), encoded by g.24945.CDS.1382.
- 7,8-dihydroneopterin 3-triphosphate(4-) + H2O -> 2,5-Diamino-6-(5-triphosphoryl-3,4-trihydroxy-2-oxopentyl)- amino-4-oxopyrimidine in the cytosol. 2-Amino-4-Hydroxy-6- (Erythro-1, 2, 3-Trihydroxypropyl) Dihydropteridine Triphosphate 7, 8-8, 9-Dihydrolase (EC 3.5.4.16), encoded by g.24945.CDS.1382.

Genes: 1159488.5.peg.1544, 1159488.5.peg.1545, g.24945.CDS.1111, g.24945.CDS.1024, g.24945.CDS.505, g.24945.CDS.2489, g.24945.CDS.2751, 1159488.5.peg.2324, 1159488.5.peg.2358, 1159488.5.peg.2569, g.24945.CDS.2032, 1159488.5.peg.2748, g.24945.CDS.2377, 1159488.5.peg.2749, g.24945.CDS.942, g.24945.CDS.2617, g.24945.CDS.2303, g.24945.CDS.2726, g.24945.CDS.2020, g.24945.CDS.2335, g.24945.CDS.2647, 1159488.5.peg.2747, g.24945.CDS.1019, g.24945.CDS.1201, g.24945.CDS.1382

Subsystem: Folate metabolism